Pseudomonas_aeruginosa_PAO1_SEED_model (yw595/SEED): Fatty Acid Degradation
Organism: Pseudomonas aeruginosa PAO1
3 reactions and 2 genes.
The model file names no subsystems; reactions are grouped by the subsystem or pathway that their identifiers have in BiGG, VMH, KEGG or MetaCyc, so a group may be only a fragment of its pathway.

reaction | equation | compartment | EC | gene rule | PMID
rxn00178: Acetyl-CoA:acetyl-CoA C-acetyltransferase | 2 Acetyl-CoA ⇌ CoA + Acetoacetyl-CoA | cytosol | 2.3.1.9 | atoB [PA2001] | -
rxn00178: Acetyl-CoA:acetyl-CoA C-acetyltransferase | 2 Acetyl-CoA ⇌ CoA + Acetoacetyl-CoA | cytosol | 2.3.1.9 | atoB [PA2001] | -
rxn01802: Glutaryl-CoA:(acceptor) 2,3-oxidoreductase (decarboxylating) | FAD + H+ + Glutaryl-CoA ⇌ CO2 + Crotonyl-CoA + FADH2 | cytosol | 1.3.99.7 | gcdH [PA0447] | -